Threonine and Lysine Metabolism in an organism or community that the file does not name
Subsystem of SRR9219969.asm1 (Gibbons-Lab/2021_microbiome_course_data), a genome-scale metabolic model of an organism or community that the file does not name. It holds 18 reactions and 31 genes.
The model file names no subsystems; reactions are grouped by the subsystem or pathway that their identifiers have in BiGG, VMH, KEGG or MetaCyc, so a group may be only a fragment of its pathway.

1. Aminopropanol dehydrogenase reversible, EC 1.1.1.75, 2.3.1.37
   Aminoacetone + H+ + NADH ⇌ 1-Aminopropan-2-ol + NAD+  (cytosol)
   Genes: k141_25_15

2. Aspartate kinase, EC 2.7.2.4
   L-Aspartate + ATP ⇌ 4-Phospho-L-aspartate + ADP  (cytosol)
   Genes: k141_128_115 or k141_25_8 or k141_48_134

3. Aspartate-semialdehyde dehydrogenase, EC 1.2.1.11
   L-Aspartate 4-semialdehyde + NADP+ + Phosphate ⇌ 4-Phospho-L-aspartate + H+ + NADPH  (cytosol)
   Genes: k141_106_67 or k141_68_96

4. L-allo-threonine dehydrogenase, EC 1.1.1.381
   L-Allo-threonine + NADP+ ⇌ L-2-Amino-3-oxobutanoate + H+ + NADPH  (cytosol)
   Genes: k141_134_62

5. Homoserine dehydrogenase (NADPH), EC 1.1.1.3
   L-Homoserine + NADP+ ⇌ L-Aspartate 4-semialdehyde + H+ + NADPH  (cytosol)
   Genes: k141_25_8 or k141_48_134

6. Dihydrodipicolinate synthase
   L-Aspartate 4-semialdehyde + Pyruvate → 2,3-Dihydrodipicolinate + 2 H2O + H+  (cytosol)
   Genes: k141_106_197

7. Dihydrodipicolinate reductase (NADPH), EC 1.3.1.26
   2,3-Dihydrodipicolinate + H+ + NADPH → NADP+ + 2,3,4,5-Tetrahydrodipicolinate  (cytosol)
   Genes: k141_48_106

8. Tetrahydrodipicolinate succinylase, EC 2.3.1.117
   H2O + Succinyl-CoA + 2,3,4,5-Tetrahydrodipicolinate → CoA + N-Succinyl-2-L-amino-6-oxoheptanedioate  (cytosol)
   Genes: k141_115_25 or k141_135_71

9. Succinyldiaminopimelate transaminase, EC 2.6.1.17
   2-Oxoglutarate + N-Succinyl-LL-2,6-diaminoheptanedioate ⇌ L-Glutamate + N-Succinyl-2-L-amino-6-oxoheptanedioate  (cytosol)
   Genes: k141_106_113 or k141_117_35 or k141_160_45 or k141_167_151 or k141_47_8 or k141_57_27 or k141_68_22

10. Homoserine kinase, EC 2.7.1.39
   ATP + L-Homoserine → ADP + H+ + O-Phospho-L-homoserine  (cytosol)
   Genes: k141_48_133

11. Threonine synthase, EC 4.2.3.1
   H2O + O-Phospho-L-homoserine → Phosphate + L-Threonine  (cytosol)
   Genes: k141_48_132

12. Threonine aldolase, EC 4.1.2.48, 4.1.2.5
   L-Threonine → Acetaldehyde + Glycine  (cytosol)
   Genes: k141_130_10 or k141_57_61

13. Phospho-L-threonine phosphatase (periplasmic), EC 3.1.3
   H2O + L-Threonine O-3-phosphate → Phosphate + L-Threonine  (periplasm)
   Genes: k141_125_10 or k141_128_83

14. Succinyl-diaminopimelate desuccinylase, EC 3.5.1.18
   H2O + N-Succinyl-LL-2,6-diaminoheptanedioate → LL-2,6-Diaminoheptanedioate + Succinate  (cytosol)
   Genes: k141_106_189 or k141_73_36

15. Diaminopimelate epimerase, EC 5.1.1.7
   LL-2,6-Diaminoheptanedioate ⇌ Meso-2,6-Diaminoheptanedioate  (cytosol)
   Genes: k141_101_41

16. Diaminopimelate decarboxylase, EC 4.1.1.20
   Meso-2,6-Diaminoheptanedioate + H+ → CO2 + L-Lysine  (cytosol)
   Genes: k141_47_178

17. Lysine decarboxylase, EC 4.1.1.18
   H+ + L-Lysine → 1,5-Diaminopentane + CO2  (cytosol)
   Genes: k141_115_46 or k141_128_25 or k141_128_9

18. L-allo-Threonine Aldolase
   L-Allo-threonine → Acetaldehyde + Glycine  (cytosol)
   Genes: k141_130_10 or k141_57_61